One subsystem of 1_base (AuReMe/MeneVal), a genome-scale metabolic model of an organism or community that the file does not name: 3 reactions and 4 genes.

reaction | equation | compartment | EC | gene rule | PMID
Probable bifunctional chitinase/lysozyme precursor | chitin + H2O -> 2 a chitodextrin | cytosol | - | (c2049) or (c4109) | -
Probable bifunctional chitinase/lysozyme precursor | a chitodextrin + H2O -> N,N'-diacetylchitobiose | cytosol | - | c4109 | -
Glucosamine-6-phosphate isomerase | α-D-glucosamine 6-phosphate + H2O <-> β-D-fructofuranose 6-phosphate + ammonium | cytosol | - | (c0753) or (c4640) | -

Subsystem: chitin degradation I (archaea)